# Sulfur relay system - Shewanella putrefaciens 200
KEGG pathway shp04122
Organism: Shewanella putrefaciens 200 (Prokaryotes > Bacteria > other Gammaproteobacteria > Shewanella)
Projected from a reference pathway through KEGG orthologs, so not all of it need apply to this organism.
Class: Genetic Information Processing > Folding, sorting and degradation

Ubiquitin and ubiquitin-like proteins (Ubls) are signalling messengers that control many cellular functions, such as cell proliferation, apoptosis, and DNA repair. It is suggested that Ub-protein modification evolved from prokaryotic sulfurtransfer systems. Molybdenum cofactor (Moco) and thiamin are sulfur-containing cofactors whose biosynthesis includes a key sulfur transfer step that uses unique sulfur carrier proteins, MoaD and ThiS. Ubiquitin, MoaD, and ThiS are all structurally related proteins whose C-termini are activated through adenylation by homologous E1-like enzymes. s2T biosynthesis may share similar chemistry with Moco and thiamin synthesis. In Saccharomyces cerevisiae, Urm1 and Uba4 function as part of a ubl protein conjugation system, though they have sequence homology to bacterial sulfur-transfer enzymes and the ability to function in sulfur transfer.

[Interactions and regulation (reference wiring, genes placed by orthology)]
Sput200_1859 [iscS] activates Sput200_1091 [TST].
Sput200_1859 [iscS] activates Sput200_0011 [tusA]/Sput200_1715 [tusA].
Sput200_0011 [tusA]/Sput200_1715 [tusA] activates Sput200_2007 [tusD].
Sput200_2007 [tusD] activates Sput200_2006 [tusC] and Sput200_2004 [tusE].
Sput200_2004 [tusE] activates Sput200_2256 [mnmA] by binding.
Sput200_0250 [moaD] binds Sput200_4121 [moeB].
Sput200_0250 [moaD] activates Sput200_0251 [MOCS2B].
Sput200_1859 [iscS] activates Sput200_4121 [moeB].
Sput200_2005 [tusB] activates Sput200_2006 [tusC].
Sput200_1859 [iscS] activates Sput200_1286 [thiI].
Sput200_1286 [thiI] binds Sput200_2066 [thiF].
Sput200_2065 [thiS] activates Sput200_2066 [thiF].

[Genes]
Sput200_1859: cysteine desulfurase IscS [K04487; EC 2.8.1.7]
Sput200_1091: Rhodanese domain protein [K01011; EC 2.8.1.1, 2.8.1.2]
Sput200_0011: SirA family protein [K04085; EC 2.8.1.-]
Sput200_1715: SirA family protein [K04085; EC 2.8.1.-]
Sput200_2005: tRNA 2-thiouridine synthesizing protein, B subunit, TusB [K07237]
Sput200_2006: tRNA 2-thiouridine synthesizing protein, C subunit, TusC [K07236]
Sput200_2007: tRNA 2-thiouridine synthesizing protein, D subunit, TusD [K07235; EC 2.8.1.-]
Sput200_2004: tRNA 2-thiouridine synthesizing protein, sulfur mediator, TusE [K11179; EC 2.8.1.-]
Sput200_2256: tRNA (5-methylaminomethyl-2-thiouridylate)-methyltransferase [K00566; EC 2.8.1.13]
Sput200_0251: molybdopterin biosynthesis MoaE protein [K03635; EC 2.8.1.12]
Sput200_0248: molybdenum cofactor biosynthesis protein A [K03639; EC 4.1.99.22]
Sput200_0071: tungsten cofactor biosynthesis protein [K03639; EC 4.1.99.22]
Sput200_0250: molybdopterin converting factor, subunit 1 [K03636]
Sput200_4121: molybdopterin synthase sulfurylase MoeB [K21029; EC 2.7.7.80]
Sput200_0249: molybdenum cofactor biosynthesis protein C [K03637; EC 4.6.1.17]
Sput200_4209: molybdenum cofactor synthesis domain protein [K03831; EC 2.7.7.75]
Sput200_1286: thiamine biosynthesis/tRNA modification protein ThiI [K03151; EC 2.8.1.4]
Sput200_2065: thiamine biosynthesis protein ThiS [K03154]
Sput200_2066: adenylyltransferase, ThiF [K03148; EC 2.7.7.73]
